One subsystem of SRR9220697.asm1 (Gibbons-Lab/2021_microbiome_course_data), a genome-scale metabolic model of an organism or community that the file does not name: 181 reactions and 136 genes (part 1 of 2).
The model file names no subsystems; reactions are grouped by the subsystem or pathway that their identifiers have in BiGG, VMH, KEGG or MetaCyc, so a group may be only a fragment of its pathway.

reaction | equation | compartment | EC | gene rule | PMID
1,2 diacylglycerol transport via flipping (periplasm to cytoplasm, n-C14:0) | 1,2-Diacyl-sn-glycerol (ditetradecanoyl, n-C14:0) [periplasm] → 1,2-Diacyl-sn-glycerol (ditetradecanoyl, n-C14:0) [cytosol] | several | - | - | -
1,2 diacylglycerol transport via flipping (periplasm to cytoplasm, n-C14:1) | 1,2-Diacyl-sn-glycerol (ditetradec-7-enoyl, n-C14:1) [periplasm] → 1,2-Diacyl-sn-glycerol (ditetradec-7-enoyl, n-C14:1) [cytosol] | several | - | - | -
1,2 diacylglycerol transport via flipping (periplasm to cytoplasm, n-C16:0) | 1,2-Diacyl-sn-glycerol (dihexadecanoyl, n-C16:0) [periplasm] → 1,2-Diacyl-sn-glycerol (dihexadecanoyl, n-C16:0) [cytosol] | several | - | - | -
1,2 diacylglycerol transport via flipping (periplasm to cytoplasm, n-C16:1) | 1,2-Diacyl-sn-glycerol (dihexadec-9-enoyl, n-C16:1) [periplasm] → 1,2-Diacyl-sn-glycerol (dihexadec-9-enoyl, n-C16:1) [cytosol] | several | - | - | -
1,2 diacylglycerol transport via flipping (periplasm to cytoplasm, n-C18:0) | 1,2-Diacyl-sn-glycerol (dioctadecanoyl, n-C18:0) [periplasm] → 1,2-Diacyl-sn-glycerol (dioctadecanoyl, n-C18:0) [cytosol] | several | - | - | -
1,2 diacylglycerol transport via flipping (periplasm to cytoplasm, n-C18:1) | 1,2-Diacyl-sn-glycerol (dioctadec-11-enoyl, n-C18:1) [periplasm] → 1,2-Diacyl-sn-glycerol (dioctadec-11-enoyl, n-C18:1) [cytosol] | several | - | - | -
2 5 diketo D gluconate transport via proton symport  reversible  periplasm | 2,5-diketo-D-gluconate [periplasm] + H+ [periplasm] → 2,5-diketo-D-gluconate [cytosol] + H+ [cytosol] | several | - | - | -
2-Acyl-sn-glycero-3-phosphatidate (n-C14:1) transporter via facilitated diffusion (periplasm) | 2-tetradec-7-enoyl-sn-glycerol 3-phosphate [periplasm] → 2-tetradec-7-enoyl-sn-glycerol 3-phosphate [cytosol] | several | - | - | -
2-Acyl-sn-glycero-3-phosphatidate (n-C16:1) transporter via facilitated diffusion (periplasm) | 2-hexadec-9-enoyl-sn-glycerol 3-phosphate [periplasm] → 2-hexadec-9-enoyl-sn-glycerol 3-phosphate [cytosol] | several | - | - | -
2-Acyl-sn-glycero-3-phosphoethanolamine (n-C12:0) transporter via facilitated diffusion (periplasm) | 2-Acyl-sn-glycero-3-phosphoethanolamine (n-C12:0) [periplasm] → 2-Acyl-sn-glycero-3-phosphoethanolamine (n-C12:0) [cytosol] | several | - | - | -
2-Acyl-sn-glycero-3-phosphoethanolamine (n-C14:0) transporter via facilitated diffusion (periplasm) | 2-Acyl-sn-glycero-3-phosphoethanolamine (n-C14:0) [periplasm] → 2-Acyl-sn-glycero-3-phosphoethanolamine (n-C14:0) [cytosol] | several | - | - | -
2-Acyl-sn-glycero-3-phosphoethanolamine (n-C16:1) transporter via facilitated diffusion (periplasm) | 2-Acyl-sn-glycero-3-phosphoethanolamine (n-C16:1) [periplasm] → 2-Acyl-sn-glycero-3-phosphoethanolamine (n-C16:1) [cytosol] | several | - | - | -
2-Acyl-sn-glycero-3-phosphoethanolamine (n-C18:0) transporter via facilitated diffusion (periplasm) | 2-Acyl-sn-glycero-3-phosphoethanolamine (n-C18:0) [periplasm] → 2-Acyl-sn-glycero-3-phosphoethanolamine (n-C18:0) [cytosol] | several | - | - | -
2-Acyl-sn-glycero-3-phosphoethanolamine (n-C18:1) transporter via facilitated diffusion (periplasm) | 2-Acyl-sn-glycero-3-phosphoethanolamine (n-C18:1) [periplasm] → 2-Acyl-sn-glycero-3-phosphoethanolamine (n-C18:1) [cytosol] | several | - | - | -
3OXOADPt LPAREN pp RPAREN | 3-Oxoadipate [periplasm] + H+ [periplasm] → 3-Oxoadipate [cytosol] + H+ [cytosol] | several | - | - | -
N-Acetyl-D-glucosamine transport via PEP:Pyr PTS  (periplasm) | N-Acetyl-D-glucosamine [periplasm] + Phosphoenolpyruvate [cytosol] → N-Acetyl-D-glucosamine 6-phosphate [cytosol] + Pyruvate [cytosol] | several | - | (k141_25_9 and k141_48_304) or (k141_48_304 and k141_5_49) or (k141_48_303 and k141_48_304 and k141_5_49) | -
N-acetyl-D-mannosamine transport via PTS  (periplasm) | N-Acetyl-D-mannosamine [periplasm] + Phosphoenolpyruvate [cytosol] → N-Acetyl-D-mannosamine 6-phosphate [cytosol] + Pyruvate [cytosol] | several | - | (k141_48_304 and k141_48_417 and k141_48_418 and k141_48_419) or (k141_48_303 and k141_48_304 and k141_48_417 and k141_48_418 and k141_48_419) | -
N-acetylmuramate transport via PEP:Pyr PTS (periplasm) | N-Acetylmuramate [periplasm] + Phosphoenolpyruvate [cytosol] → N-acetylmuramate 6-phosphate [cytosol] + Pyruvate [cytosol] | several | - | (k141_48_303 and k141_48_304) or (k141_25_159 and k141_48_303 and k141_48_304) | -
Adenine transport via proton symport (reversible) (periplasm) | Adenine [periplasm] + H+ [periplasm] → Adenine [cytosol] + H+ [cytosol] | several | - | k141_0_9 or k141_31_74 | -
Adenosine transport in via proton symport (periplasm) | Adenosine [periplasm] + H+ [periplasm] → Adenosine [cytosol] + H+ [cytosol] | several | - | k141_57_151 | -
AEP transport via ABC system periplasm | 2-Aminoethylphosphonate [periplasm] + ATP [cytosol] + H2O [cytosol] → 2-Aminoethylphosphonate [cytosol] + ADP [cytosol] + H+ [cytosol] + Phosphate [cytosol] | several | - | k141_25_100 or k141_25_148 or k141_43_6 | -
D-alanyl-D-alanine (DalaDala) transport via ABC system (periplasm) | D-Alanyl-D-alanine [periplasm] + ATP [cytosol] + H2O [cytosol] → ADP [cytosol] + D-Alanyl-D-alanine [cytosol] + H+ [cytosol] + Phosphate [cytosol] | several | - | k141_48_352 or (k141_32_13 and k141_32_14) or (k141_32_13 and k141_32_14 and k141_61_46 and k141_61_47) or (k141_32_13 and k141_61_45 and k141_61_46 and k141_61_47) or (k141_32_13 and k141_32_14 and k141_61_46 and k141_61_47 and k141_61_49) | -
Arbutin transport via PEP:Pyr PTS (periplasm) | Arbutin [periplasm] + Phosphoenolpyruvate [cytosol] → Arbutin 6-phosphate [cytosol] + Pyruvate [cytosol] | several | - | (k141_25_109 and k141_48_303 and k141_48_304) or (k141_27_22 and k141_48_303 and k141_48_304) | -
L-arabinose transport via ABC system (periplasm) | L-Arabinose [periplasm] + ATP [cytosol] + H2O [cytosol] → ADP [cytosol] + L-Arabinose [cytosol] + H+ [cytosol] + Phosphate [cytosol] | several | 3.6.3.17 | (k141_34_5 and k141_34_6) or (k141_34_5 and k141_3_8) or (k141_34_6 and k141_3_9) | -
L-arginine transport via ABC system (periplasm) | L-Arginine [periplasm] + ATP [cytosol] + H2O [cytosol] → ADP [cytosol] + L-Arginine [cytosol] + H+ [cytosol] + Phosphate [cytosol] | several | 3.6.3.21 | k141_55_89 or k141_61_59 or (k141_28_84 and k141_28_85) or (k141_28_84 and k141_61_59) or (k141_55_89 and k141_62_23) or (k141_61_59 and k141_62_21) or (k141_48_283 and k141_61_59 and k141_62_21) or (k141_55_88 and k141_55_89 and k141_62_21) or (k141_48_282 and k141_48_283 and k141_57_46 and k141_61_57) or (k141_48_283 and k141_57_46 and k141_61_59 and k141_62_21) | -
Arginine/ornithine antiporter (periplasm) | L-Arginine [periplasm] + Ornithine [cytosol] ⇌ L-Arginine [cytosol] + Ornithine [periplasm] | several | - | k141_25_161 | -
Ornithine transport via ABC system (periplasm) | ATP [cytosol] + H2O [cytosol] + Ornithine [periplasm] → ADP [cytosol] + H+ [cytosol] + Ornithine [cytosol] + Phosphate [cytosol] | several | 3.6.3.21 | k141_55_89 or (k141_55_89 and k141_62_23) or (k141_48_282 and k141_55_89 and k141_61_59) or (k141_55_88 and k141_55_89 and k141_62_21) | -
L lysine transport in via proton symport  periplasm | L-Arginine [periplasm] + H+ [periplasm] → L-Arginine [cytosol] + H+ [cytosol] | several | - | k141_61_98 | -
L-aspartate transport via ABC system (periplasm) | L-Aspartate [periplasm] + ATP [cytosol] + H2O [cytosol] → ADP [cytosol] + L-Aspartate [cytosol] + H+ [cytosol] + Phosphate [cytosol] | several | 3.6.3.21 | (k141_28_84 and k141_61_59) or (k141_62_20 and k141_62_22) or (k141_62_20 and k141_62_23) or (k141_62_20 and k141_62_22 and k141_62_23) | -
L-aspartate uptake via facillitated diffusion | L-Aspartate [periplasm] ⇌ L-Aspartate [cytosol] | several | - | k141_48_435 | -
Beta-alanine transport in via proton symport (periplasm) | Beta-Alanine [periplasm] + H+ [periplasm] → Beta-Alanine [cytosol] + H+ [cytosol] | several | - | k141_61_115 | -
Calcium transport via ABC system (periplasm) | ATP [cytosol] + Calcium [periplasm] + H2O [cytosol] → ADP [cytosol] + Calcium [cytosol] + H+ [cytosol] + Phosphate [cytosol] | several | 3.6.3.8 | k141_25_130 or k141_31_87 or k141_55_47 | -
Cellobiose transport via PEPPyr PTS | Cellobiose [extracellular space] + Phosphoenolpyruvate [cytosol] → 6-Phospho-beta-D-glucosyl-(1,4)-D-glucose [cytosol] + Pyruvate [cytosol] | several | - | (k141_48_303 and k141_48_304) or (k141_25_109 and k141_48_303 and k141_48_304) or (k141_29_21 and k141_48_303 and k141_48_377) or (k141_48_303 and k141_48_304 and k141_57_32) or (k141_0_34 and k141_25_76 and k141_48_303 and k141_48_304 and k141_48_377) or (k141_28_81 and k141_41_123 and k141_48_303 and k141_48_304 and k141_48_377) or (k141_29_21 and k141_48_303 and k141_48_304 and k141_48_377 and k141_57_32) or (k141_48_303 and k141_48_304 and k141_48_375 and k141_48_376 and k141_48_377) | -
L-Cysteinylglycine (Cys-Gly) transport via ABC system (periplasm) | ATP [cytosol] + Cys Gly [periplasm] + H2O [cytosol] → ADP [cytosol] + Cys Gly [cytosol] + H+ [cytosol] + Phosphate [cytosol] | several | - | (k141_32_13 and k141_32_14) or (k141_32_13 and k141_32_14 and k141_61_46 and k141_61_47) or (k141_32_13 and k141_61_45 and k141_61_46 and k141_61_47) or (k141_32_13 and k141_32_14 and k141_61_46 and k141_61_47 and k141_61_49) | -
Choline transport via ABC system (periplasm) | ATP [cytosol] + Choline [periplasm] + H2O [cytosol] → ADP [cytosol] + Choline [cytosol] + H+ [cytosol] + Phosphate [cytosol] | several | - | (k141_41_8 and k141_55_49) or (k141_48_33 and k141_48_34) or (k141_55_49 and k141_55_50) | -
Chitobiose transport via PEP:Pyr PTS (periplasm) | N,N'-diacetylchitobiose [periplasm] + Phosphoenolpyruvate [cytosol] → Diacetylchitobiose-6-phosphate [cytosol] + Pyruvate [cytosol] | several | - | k141_48_303 or (k141_48_303 and k141_48_304 and k141_48_375 and k141_48_376 and k141_48_377) | -
Citrate transport via sodium symport periplasm | Citrate [periplasm] + 2 Sodium [periplasm] → Citrate [cytosol] + 2 Sodium [cytosol] | several | - | k141_49_56 | -
Citrate proton symport periplasm | Citrate [periplasm] + H+ [periplasm] → Citrate [cytosol] + H+ [cytosol] | several | - | k141_43_29 | -
CO2 transporter via diffusion (periplasm) | CO2 [periplasm] ⇌ CO2 [cytosol] | several | - | none (spontaneous) | -
Crotonobetaine transport via ABC system (periplasm) | ATP [cytosol] + Crotonobetaine [periplasm] + H2O [cytosol] → ADP [cytosol] + Crotonobetaine [cytosol] + H+ [cytosol] + Phosphate [cytosol] | several | - | k141_48_33 and k141_48_34 | -
Cronobetaine outward transport (H+ antiport) | Crotonobetaine [periplasm] + H+ [periplasm] ⇌ Crotonobetaine [cytosol] + H+ [cytosol] | several | - | k141_25_105 | -
Copper transport via ABC system (periplasm) | ATP [cytosol] + Copper [periplasm] + H2O [cytosol] → ADP [cytosol] + Copper [cytosol] + H+ [cytosol] + Phosphate [cytosol] | several | 3.6.3.4 | k141_11_20 or (k141_34_66 and k141_34_67) | -
Cytidine transport in via proton symport (periplasm) | Cytidine [periplasm] + H+ [periplasm] → Cytidine [cytosol] + H+ [cytosol] | several | - | k141_57_151 | -
Deoxyadenosine transport in via proton symport (periplasm) | Deoxyadenosine [periplasm] + H+ [periplasm] → Deoxyadenosine [cytosol] + H+ [cytosol] | several | - | k141_57_151 | -
D-alanine transport via ABC peptide transporter | D-Alanine [periplasm] + ATP [cytosol] + H2O [cytosol] → ADP [cytosol] + D-Alanine [cytosol] + H+ [cytosol] + Phosphate [cytosol] | several | - | k141_50_8 | -
D-alanine transport in via proton symport (periplasm) | D-Alanine [periplasm] + H+ [periplasm] → D-Alanine [cytosol] + H+ [cytosol] | several | - | k141_61_115 | -
Deoxycytidine transport in via proton symport (periplasm) | Deoxycytidine [periplasm] + H+ [periplasm] → Deoxycytidine [cytosol] + H+ [cytosol] | several | - | k141_57_151 | -
D-serine transport in via proton symport (periplasm) | H+ [periplasm] + D-Serine [periplasm] → H+ [cytosol] + D-Serine [cytosol] | several | - | k141_61_115 | -
Deoxyuridine transport in via proton symport (periplasm) | Deoxyuridine [periplasm] + H+ [periplasm] → Deoxyuridine [cytosol] + H+ [cytosol] | several | - | k141_57_151 | -
Ethanolamine transport in via proton symport | Ethanolamine [periplasm] + H+ [periplasm] → Ethanolamine [cytosol] + H+ [cytosol] | several | - | k141_25_96 or k141_61_98 | -
Enterochelin transport2 via ABC system periplasm | ATP [cytosol] + Enterochelin [cytosol] + H2O [cytosol] → ADP [cytosol] + Enterochelin [periplasm] + H+ [cytosol] + Phosphate [cytosol] | several | - | k141_27_27 or k141_27_28 | -
Formamide transport | Formamide [cytosol] ⇌ Formamide [periplasm] | several | - | - | -
Fructose transport via PEP:Pyr PTS (f6p generating) (periplasm) | D-Fructose [periplasm] + Phosphoenolpyruvate [cytosol] → D-Fructose 6-phosphate [cytosol] + Pyruvate [cytosol] | several | - | (k141_48_304 and k141_48_417 and k141_48_418 and k141_48_419) or (k141_48_303 and k141_48_304 and k141_48_417 and k141_48_418 and k141_48_419) | -
D-fructose transport via PEP:Pyr PTS (periplasm) | D-Fructose [periplasm] + Phosphoenolpyruvate [cytosol] → D-Fructose 1-phosphate [cytosol] + Pyruvate [cytosol] | several | - | (k141_28_110 and k141_48_303) or (k141_28_110 and k141_48_304 and k141_53_10) or (k141_28_110 and k141_48_303 and k141_48_304 and k141_53_10) | -
Fumarate transport via diffusion in (periplasm) | Fumarate [periplasm] ⇌ Fumarate [cytosol] | several | - | k141_48_435 | -
Sn-glycerol-3-phosphocholine transport via ABC system (periplasm) | ATP [cytosol] + Sn-Glycero-3-phosphocholine [periplasm] + H2O [cytosol] → ADP [cytosol] + Sn-Glycero-3-phosphocholine [cytosol] + H+ [cytosol] + Phosphate [cytosol] | several | - | (k141_24_30 and k141_25_13 and k141_61_32) or (k141_24_30 and k141_41_143 and k141_61_32) | -
Sn-glycerol-3-phosphoethanolamine transport via ABC system (periplasm) | ATP [cytosol] + Sn-Glycero-3-phosphoethanolamine [periplasm] + H2O [cytosol] → ADP [cytosol] + Sn-Glycero-3-phosphoethanolamine [cytosol] + H+ [cytosol] + Phosphate [cytosol] | several | - | (k141_24_30 and k141_25_13 and k141_61_32) or (k141_24_30 and k141_41_143 and k141_61_32) | -
Sn-glycerol-3-phosphoglycerol transport via ABC system (periplasm) | ATP [cytosol] + Glycerophosphoglycerol [periplasm] + H2O [cytosol] → ADP [cytosol] + Glycerophosphoglycerol [cytosol] + H+ [cytosol] + Phosphate [cytosol] | several | - | (k141_24_30 and k141_25_13 and k141_61_32) or (k141_24_30 and k141_41_143 and k141_61_32) | -
Sn-glycerol-3-phosphoethanolamine transport via ABC system (periplasm) | ATP [cytosol] + Sn-Glycero-3-phospho-1-inositol [periplasm] + H2O [cytosol] → ADP [cytosol] + Sn-Glycero-3-phospho-1-inositol [cytosol] + H+ [cytosol] + Phosphate [cytosol] | several | - | (k141_24_30 and k141_25_13 and k141_61_32) or (k141_24_30 and k141_41_143 and k141_61_32) | -
Sn-glycerol-3-phosphoserine transport via ABC system (periplasm) | ATP [cytosol] + Glycerophosphoserine [periplasm] + H2O [cytosol] → ADP [cytosol] + Glycerophosphoserine [cytosol] + H+ [cytosol] + Phosphate [cytosol] | several | - | (k141_24_30 and k141_25_13 and k141_61_32) or (k141_24_30 and k141_41_143 and k141_61_32) | -
D-galacturonate transport via proton symport, reversible (periplasm) | D-Galacturonate [periplasm] + H+ [periplasm] → D-Galacturonate [cytosol] + H+ [cytosol] | several | - | k141_55_38 and k141_55_40 | -
D-galactose transport via ABC system (periplasm) | ATP [cytosol] + D-Galactose [periplasm] + H2O [cytosol] → ADP [cytosol] + D-Galactose [cytosol] + H+ [cytosol] + Phosphate [cytosol] | several | 3.6.3.17 | k141_3_8 or (k141_3_8 and k141_3_9) or (k141_3_8 and k141_50_5 and k141_60_14) or (k141_17_32 and k141_34_6 and k141_3_8 and k141_50_5) or (k141_17_32 and k141_3_8 and k141_50_5 and k141_60_14) or (k141_34_6 and k141_3_8 and k141_48_352 and k141_50_5) | -
D-glucosamine transport via PEP:Pyr PTS (periplasm) | D-Glucosamine [periplasm] + Phosphoenolpyruvate [cytosol] → D-Glucosamine 6-phosphate [cytosol] + Pyruvate [cytosol] | several | - | (k141_48_304 and k141_48_417 and k141_48_418 and k141_48_419) or (k141_48_303 and k141_48_304 and k141_48_417 and k141_48_418 and k141_48_419) | -
D-glucuronate transport via proton symport, reversible (periplasm) | D-Glucuronate [periplasm] + H+ [periplasm] → D-Glucuronate [cytosol] + H+ [cytosol] | several | - | k141_55_38 and k141_55_40 | -
D-glucose transport via ABC system (periplasm) | ATP [cytosol] + D-Glucose [periplasm] + H2O [cytosol] → ADP [cytosol] + D-Glucose [cytosol] + H+ [cytosol] + Phosphate [cytosol] | several | 3.6.3.17 | k141_3_8 or (k141_24_30 and k141_61_32) or (k141_3_8 and k141_3_9) | -
D-glucose transport via PEP:Pyr PTS (periplasm) | D-Glucose [periplasm] + Phosphoenolpyruvate [cytosol] → D-Glucose 6-phosphate [cytosol] + Pyruvate [cytosol] | several | - | k141_48_304 or (k141_25_9 and k141_48_304) or (k141_48_303 and k141_48_304) or (k141_25_9 and k141_48_303 and k141_48_304) or (k141_48_303 and k141_48_304 and k141_5_49) or (k141_48_304 and k141_48_417 and k141_48_418 and k141_48_419) or (k141_48_303 and k141_48_304 and k141_48_417 and k141_48_418 and k141_48_419) | -
L-glutamine transport via ABC system (periplasm) | ATP [cytosol] + L-Glutamine [periplasm] + H2O [cytosol] → ADP [cytosol] + L-Glutamine [cytosol] + H+ [cytosol] + Phosphate [cytosol] | several | 3.6.3.21 | (k141_28_84 and k141_28_85) or (k141_28_84 and k141_28_85 and k141_55_88) | -
L-glutamate transport via ABC system (periplasm) | ATP [cytosol] + L-Glutamate [periplasm] + H2O [cytosol] → ADP [cytosol] + L-Glutamate [cytosol] + H+ [cytosol] + Phosphate [cytosol] | several | 3.6.3.21 | (k141_28_84 and k141_61_59) or (k141_62_20 and k141_62_22) or (k141_62_20 and k141_62_23) or (k141_62_20 and k141_62_22 and k141_62_23) | -
4-aminobutyrate/glutamate antiport (periplasm) | 4-Aminobutanoate [cytosol] + L-Glutamate [periplasm] ⇌ 4-Aminobutanoate [periplasm] + L-Glutamate [cytosol] | several | - | - | -
4-aminobutyrate transport in via proton symport (periplasm) | 4-Aminobutanoate [periplasm] + H+ [periplasm] → 4-Aminobutanoate [cytosol] + H+ [cytosol] | several | - | k141_25_145 | -
L-glutamate transport via proton symport, reversible (periplasm) | L-Glutamate [periplasm] + H+ [periplasm] → L-Glutamate [cytosol] + H+ [cytosol] | several | - | k141_55_38 and k141_62_21 | -
Na+/glutamate symport (periplasm) | L-Glutamate [periplasm] + Sodium [periplasm] → L-Glutamate [cytosol] + Sodium [cytosol] | several | - | k141_55_38 and k141_62_21 | -
Sn-Glycerol 2-phosphate transport via ABC system (periplasm) | ATP [cytosol] + Glycerol 2-phosphate [periplasm] + H2O [cytosol] → ADP [cytosol] + Glycerol 2-phosphate [cytosol] + H+ [cytosol] + Phosphate [cytosol] | several | - | k141_24_30 and k141_41_143 and k141_61_32 | -
Sn-Glycerol 3-phosphate transport via ABC system (periplasm) | ATP [cytosol] + Glycerol 3-phosphate [periplasm] + H2O [cytosol] → ADP [cytosol] + Glycerol 3-phosphate [cytosol] + H+ [cytosol] + Phosphate [cytosol] | several | 3.6.3.20 | (k141_24_30 and k141_25_13 and k141_61_32) or (k141_24_30 and k141_41_143 and k141_61_32) | -
Glycerol transport via channel (periplasm) | Glycerol [cytosol] ⇌ Glycerol [periplasm] | several | - | k141_57_74 or k141_5_67 (can also be spontaneous) | -
Guanine transport in via proton symport (periplasm) | Guanine [periplasm] + H+ [periplasm] → Guanine [cytosol] + H+ [cytosol] | several | - | k141_0_9 or k141_31_74 | -
Guanine transport via diffusion (periplasm) | Guanine [periplasm] ⇌ Guanine [cytosol] | several | - | k141_0_9 or k141_31_74 | -
H2O transport via diffusion (periplasm) | H2O [periplasm] ⇌ H2O [cytosol] | several | - | k141_55_115 (can also be spontaneous) | -
Mercury  Hg2  transport via diffusion  periplasm to cytoplasm | Mercury charged 2 [periplasm] → Mercury charged 2 [cytosol] | several | - | - | -
L-histidine transport via ABC system (periplasm) | ATP [cytosol] + H2O [cytosol] + L-Histidine [periplasm] → ADP [cytosol] + H+ [cytosol] + L-Histidine [cytosol] + Phosphate [cytosol] | several | 3.6.3.21 | k141_49_81 or k141_55_89 or (k141_28_84 and k141_61_59) or (k141_55_89 and k141_62_23) | -
L-histidine reversible transport via proton symport (periplasm) | H+ [periplasm] + L-Histidine [periplasm] → H+ [cytosol] + L-Histidine [cytosol] | several | - | k141_25_145 or k141_61_115 | -
H+/K+ gastric/non-gastric P-ATPase and ABC ATPase (periplasm) | ATP [cytosol] + H2O [cytosol] + Potassium [periplasm] → ADP [cytosol] + H+ [periplasm] + Potassium [cytosol] + Phosphate [cytosol] | several | 3.6.3.10, 3.6.3.12 | k141_64_76 and k141_64_77 | -
Hypoxanthine transport in via proton symport (periplasm) | H+ [periplasm] + Hypoxanthine [periplasm] → H+ [cytosol] + Hypoxanthine [cytosol] | several | - | k141_0_9 | -
Hypoxanthine transport (periplasm) | Hypoxanthine [periplasm] ⇌ Hypoxanthine [cytosol] | several | - | k141_0_9 | -
Isocitrate transport in via proton symport | H+ [periplasm] + Isocitrate [periplasm] → H+ [cytosol] + Isocitrate [cytosol] | several | - | k141_43_29 | -
Inosine transport in via proton symport (periplasm) | H+ [periplasm] + Inosine [periplasm] → H+ [cytosol] + Inosine [cytosol] | several | - | k141_57_151 | -
L-lysine transport via ABC system (periplasm) | ATP [cytosol] + H2O [cytosol] + L-Lysine [periplasm] → ADP [cytosol] + H+ [cytosol] + L-Lysine [cytosol] + Phosphate [cytosol] | several | 3.6.3.21 | k141_55_89 or (k141_28_84 and k141_28_85) or (k141_28_84 and k141_55_88) or (k141_55_89 and k141_62_23) or (k141_48_282 and k141_55_89 and k141_61_59) or (k141_55_88 and k141_55_89 and k141_62_21) | -
Maltohexaose transport via ABC system (periplasm) | ATP [cytosol] + H2O [cytosol] + Maltohexaose [periplasm] → ADP [cytosol] + H+ [cytosol] + Maltohexaose [cytosol] + Phosphate [cytosol] | several | - | (k141_57_140 and k141_61_32) or (k141_24_30 and k141_57_140 and k141_61_32) | -
Maltose transport via ABC system (periplasm) | ATP [cytosol] + H2O [cytosol] + Maltose [periplasm] → ADP [cytosol] + H+ [cytosol] + Maltose [cytosol] + Phosphate [cytosol] | several | 3.6.3.19 | (k141_57_140 and k141_61_32) or (k141_24_30 and k141_57_140 and k141_61_32) | -
Maltose transport via PEP:Pyr PTS (periplasm) | Maltose [periplasm] + Phosphoenolpyruvate [cytosol] → Maltose 6'-phosphate [cytosol] + Pyruvate [cytosol] | several | - | k141_48_304 or (k141_48_303 and k141_48_304) or (k141_25_9 and k141_48_303 and k141_48_304) | -
Malate transport via proton symport (2 H) (periplasm) | 2 H+ [periplasm] + L-Malate [periplasm] → 2 H+ [cytosol] + L-Malate [cytosol] | several | - | k141_28_162 | -
Succinate:malate antiporter (periplasm) | L-Malate [periplasm] + Succinate [cytosol] ⇌ L-Malate [cytosol] + Succinate [periplasm] | several | - | - | -
Succinate transport via diffusion in (periplasm) | Succinate [periplasm] ⇌ Succinate [cytosol] | several | - | k141_48_435 | -
Succinate transport via proton symport (2 H) (periplasm) | 2 H+ [periplasm] + Succinate [periplasm] → 2 H+ [cytosol] + Succinate [cytosol] | several | - | k141_28_162 | -
2-O-alpha-mannosyl-D-glycerate transport via PEP:Pyr PTS (periplasm) | 2(alpha-D-Mannosyl)-D-glycerate [periplasm] + Phosphoenolpyruvate [cytosol] → 2(alpha-D-Mannosyl-6-phosphate)-D-glycerate [cytosol] + Pyruvate [cytosol] | several | - | k141_28_110 and k141_48_303 and k141_48_304 | -

Subsystem: Transport, Inner Membrane